Glutathione metabolism in Escherichia coli H489
Subsystem of AGORA2 Escherichia coli H489, a genome-scale metabolic model of Escherichia coli H489, version 2.01. It holds 11 reactions and 24 genes.

- L-cysteinylglycine + H2O => L-cysteine + Glycine in the cytosol. Alanyl Aminopeptidase (Cys-Gly) (EC 3.4.11.1, 3.4.11.2, 3.4.11.23, 3.4.13.-, 3.4.13.18), encoded by (ERGG_RS05315 or WP_001018194.1) or ERGG_RS06725 or ERGG_RS12205 or ERGG_RS19255 or ERGG_RS22410 or ERGG_RS19790 or (ERGG_RS11490 or WP_000133580.1) or (ERGG_RS06425 or ERGG_RS19790).
- ATP + L-cysteine + L-glutamate => ADP + gamma-L-Glutamyl-L-cysteine + H+ + phosphate in the cytosol. Gamma-Glutamylcysteine Synthetase (EC 6.3.2.2), encoded by WP_001130654.1 or ERGG_RS08310 or WP_000611804.1.
- ATP + gamma-L-Glutamyl-L-cysteine + Glycine => ADP + Reduced glutathione + H+ + phosphate in the cytosol. Glutathione Synthetase (EC 6.3.2.3), encoded by WP_000593260.1 or ERGG_RS09520.
- 15(S)-HPETE(1-) + 2 Reduced glutathione <=> Oxidized glutathione + H2O + (15S)-15-Hydroxy-5,8,11-cis-13-trans-eicosatetraenoate in the cytosol. Glutathione: 15-HPETE oxidoreductase, encoded by WP_001154168.1 or ERGG_RS15605.
- 2 Reduced glutathione + NADP+ <=> Oxidized glutathione + H+ + NADPH in the cytosol. glutathione disulfide reductase (EC 1.8.1.7), encoded by ERGG_RS03170 or WP_000160808.1.
- 2 Reduced glutathione + Hydrogen peroxide => Oxidized glutathione + 2 H2O in the cytosol. Glutathione Peroxidase (EC 1.11.1.9), encoded by (WP_001154168.1 or ERGG_RS15605) or (ERGG_RS15605 or WP_001154168.1).
- 5-oxoprolinate + ATP + 2 H2O => ADP + L-glutamate + H+ + phosphate in the cytosol. 5-Oxoproline Amidohydrolase (ATP-Hydrolysing) (Ir) (EC 3.5.2.9), encoded by WP_000105566.1 or ERGG_RS09485.
- L-3-Cyanoalanine + L-glutamate + H+ <=> gamma-Glutamyl-beta-cyanoalanine + H2O in the cytosol. (5-Glutamyl)-peptide:amino-acid 5-glutamyltransferase (EC 2.3.2.2), encoded by WP_000595071.1 or ERGG_RS04080.
- L-3-Cyanoalanine + L-glutamate + 2 H+ => gamma-Glutamyl-3-aminopropiononitrile + CO2 + H2O in the cytosol. (5-Glutamyl)-peptide:amino-acid 5-glutamyltransferase (EC 2.3.2.2), encoded by ERGG_RS04080 or WP_000595071.1.
- L-cysteinylglycine + L-glutamate => Reduced glutathione + H2O in the cytosol. Gamma-glutamyltransferase (EC 2.3.2.2), encoded by WP_000595071.1 or ERGG_RS04080.
- N1,N8-Bis(glutathionyl)spermidine + Hydroperoxide <=> H2O + ROH + Trypanothione disulfide in the cytosol. trypanothione:hydroperoxide oxidoreductase, encoded by WP_001068682.1.